Transport reactions in Homo sapiens (part 15 of 25)
Subsystem of Generic genome-scale metabolic model of Homo sapiens (QuantitativeBiology/ai-hackathon-humangem), a genome-scale metabolic model of Homo sapiens. It holds 4018 reactions and 538 genes.

2051. transport of bilirubin (cytosol to extracellular) (MAR05440)
   bilirubin [extracellular] -> bilirubin [cytosol]
   Evidence: PMID 12883891, 12856180, 11023036, 1554704, 18021224, 4553030, 793184, 8725559, 8781017, 12739169
   MetaNetX MNXR96262

2052. transport of GSH (cytosol to extracellular) (MAR05442)
   ATP [cytosol] + GSH [cytosol] + H2O [cytosol] -> ADP [cytosol] + GSH [extracellular] + H+ [cytosol] + Pi [cytosol]
   Genes: ABCC5
   Rhea 29788, 29787; MetaNetX MNXR100447

2053. transport of glutathionyl-leukotriene C4 (cytosol to extracellular) (MAR05443)
   ATP [cytosol] + glutathionyl-leukotriene C4 [cytosol] + H2O [cytosol] -> ADP [cytosol] + glutathionyl-leukotriene C4 [extracellular] + H+ [cytosol] + Pi [cytosol]
   Genes: ABCC5
   MetaNetX MNXR105501

2054. transport of S-glutathionyl-2-4-dinitrobenzene (cytosol to extracellular) (MAR05444)
   ATP [cytosol] + H2O [cytosol] + S-glutathionyl-2-4-dinitrobenzene [cytosol] -> ADP [cytosol] + H+ [cytosol] + Pi [cytosol] + S-glutathionyl-2-4-dinitrobenzene [extracellular]
   Genes: ABCC5
   MetaNetX MNXR189076

2055. transport of S-glutathionyl-ethacrynic acid (cytosol to extracellular) (MAR05445)
   ATP [cytosol] + H2O [cytosol] + S-glutathionyl-ethacrynic acid [cytosol] -> ADP [cytosol] + H+ [cytosol] + Pi [cytosol] + S-glutathionyl-ethacrynic acid [extracellular]
   Genes: ABCC5
   MetaNetX MNXR105503

2056. transport of Na+ (cytosol to peroxisome) (MAR05453)
   Na+ [cytosol] <-> Na+ [peroxisome]
   Rhea 34963; MetaNetX MNXR101804

2057. transport of citrate (cytosol to extracellular) (MAR05993)
   citrate [extracellular] + H+ [extracellular] -> citrate [cytosol] + H+ [cytosol]
   Rhea 32125, 32123; MetaNetX MNXR96746

2058. transport of citrate (cytosol to extracellular) (MAR05994)
   citrate [extracellular] + Na+ [extracellular] -> citrate [cytosol] + Na+ [cytosol]
   Genes: SLC13A2 or SLC13A5
   MetaNetX MNXR96748

2059. transport of citrate (cytosol to extracellular) (MAR05995)
   citrate [extracellular] + 2 Na+ [extracellular] -> citrate [cytosol] + 2 Na+ [cytosol]
   Genes: SLC13A2
   Rhea 79471; MetaNetX MNXR96749

2060. transport of citrate (cytosol to extracellular) (MAR05996)
   citrate [extracellular] + 3 Na+ [extracellular] -> citrate [cytosol] + 3 Na+ [cytosol]
   Genes: SLC13A3
   Evidence: PMID 12739168, 12915942
   MetaNetX MNXR96750

2061. transport of citrate (cytosol to extracellular) (MAR05997)
   citrate [extracellular] + 4 Na+ [extracellular] -> citrate [cytosol] + 4 Na+ [cytosol]
   Genes: SLC13A5
   Evidence: PMID 12915942
   Rhea 65664; MetaNetX MNXR96751

2062. transport of Na+ and Pi (cytosol to extracellular) (MAR06057)
   Na+ [extracellular] + Pi [extracellular] -> Na+ [cytosol] + Pi [cytosol]
   Genes: SLC17A1
   Evidence: PMID 12811560
   MetaNetX MNXR102849

2063. transport of prostaglandin F2alpha (cytosol to extracellular) (MAR06247)
   prostaglandin F2alpha [extracellular] -> prostaglandin F2alpha [cytosol]
   Genes: SLC22A2 or SLCO2A1 or SLC22A1
   Evidence: PMID 12883891, 12856180, 11023036, 1554704, 18021224, 4553030, 793184, 8725559, 8781017, 12739169
   Rhea 50989, 50988; MetaNetX MNXR188704

2064. transport of prostaglandin D2 (cytosol to extracellular) (MAR06266)
   prostaglandin D2 [extracellular] -> prostaglandin D2 [cytosol]
   Genes: SLCO2A1
   Evidence: PMID 12883891, 12856180, 11023036, 1554704, 18021224, 4553030, 793184, 8725559, 8781017, 12739169
   Rhea 50977, 50976; MetaNetX MNXR189082

2065. ATP:ADP phosphatransferase (MAR06328)
   ADP [cytosol] + ATP [mitochondria] <-> ADP [mitochondria] + ATP [cytosol]
   Genes: SLC25A5 or SLC25A4 or SLC25A6
   Evidence: PMID 1459, 18406340, 8132483, 14598172
   Rhea 35002, 34999; KEGG R00124; MetaNetX MNXR96123

2066. transport of glucose-6-phosphate (cytosol to endoplasmic reticulum) (MAR06386)
   glucose-6-phosphate [cytosol] + Pi [endoplasmic reticulum] -> glucose-6-phosphate [endoplasmic reticulum] + Pi [cytosol]
   Genes: SLC37A4
   Evidence: PMID 12811562
   Rhea 71535; MetaNetX MNXR192585

2067. transport of Na+ and Pi (cytosol to endoplasmic reticulum) (MAR06387)
   Na+ [cytosol] + Pi [cytosol] <-> Na+ [endoplasmic reticulum] + Pi [endoplasmic reticulum]
   Evidence: PMID 17466261
   MetaNetX MNXR102849

2068. transport of Pi and PPi (cytosol to endoplasmic reticulum) (MAR06388)
   Pi [endoplasmic reticulum] + PPi [cytosol] <-> Pi [cytosol] + PPi [endoplasmic reticulum]
   Evidence: PMID 8691743
   MetaNetX MNXR106329

2069. transport of alpha-tocotrienol (cytosol to extracellular) (MAR06424)
   alpha-tocotrienol [cytosol] <-> alpha-tocotrienol [extracellular]
   MetaNetX MNXR96147

2070. transport of alpha-tocotrienol (cytosol to endoplasmic reticulum) (MAR06425)
   alpha-tocotrienol [cytosol] <-> alpha-tocotrienol [endoplasmic reticulum]
   MetaNetX MNXR96147

2071. transport of 13-carboxy-alpha-tocotrienol (cytosol to endoplasmic reticulum) (MAR06430)
   13-carboxy-alpha-tocotrienol [endoplasmic reticulum] -> 13-carboxy-alpha-tocotrienol [cytosol]
   MetaNetX MNXR205563

2072. transport of 13-carboxy-alpha-tocotrienol (cytosol to mitochondria) (MAR06431)
   13-carboxy-alpha-tocotrienol [cytosol] -> 13-carboxy-alpha-tocotrienol [mitochondria]
   MetaNetX MNXR205563

2073. transport of 3-carboxy-alpha-chromanol (cytosol to mitochondria) (MAR06438)
   3-carboxy-alpha-chromanol [cytosol] <-> 3-carboxy-alpha-chromanol [mitochondria]
   MetaNetX MNXR142854

2074. transport of gamma-tocotrienol (cytosol to extracellular) (MAR06439)
   gamma-tocotrienol [extracellular] -> gamma-tocotrienol [cytosol]
   MetaNetX MNXR205569

2075. transport of gamma-tocotrienol (cytosol to endoplasmic reticulum) (MAR06440)
   gamma-tocotrienol [cytosol] <-> gamma-tocotrienol [endoplasmic reticulum]
   MetaNetX MNXR205569

2076. transport of 13-carboxy-gamma-tocotrienol (cytosol to endoplasmic reticulum) (MAR06445)
   13-carboxy-gamma-tocotrienol [endoplasmic reticulum] -> 13-carboxy-gamma-tocotrienol [cytosol]
   MetaNetX MNXR205571

2077. transport of 13-carboxy-gamma-tocotrienol (cytosol to mitochondria) (MAR06446)
   13-carboxy-gamma-tocotrienol [cytosol] -> 13-carboxy-gamma-tocotrienol [mitochondria]
   MetaNetX MNXR205571

2078. transport of gamma-carboxyethyl-hydroxychroman (cytosol to mitochondria) (MAR06454)
   gamma-carboxyethyl-hydroxychroman [mitochondria] -> gamma-carboxyethyl-hydroxychroman [cytosol]
   MetaNetX MNXR142855

2079. transport of 5-carboxy-gamma-chromanol (cytosol to mitochondria) (MAR06455)
   5-carboxy-gamma-chromanol [mitochondria] + H+ [mitochondria] -> 5-carboxy-gamma-chromanol [cytosol] + H+ [cytosol]

2080. transport of gamma-tocopherol (cytosol to extracellular) (MAR06462)
   gamma-tocopherol [cytosol] <-> gamma-tocopherol [extracellular]
   MetaNetX MNXR205578

2081. transport of gamma-tocopherol (cytosol to endoplasmic reticulum) (MAR06463)
   gamma-tocopherol [cytosol] <-> gamma-tocopherol [endoplasmic reticulum]
   MetaNetX MNXR205578

2082. transport of 13-carboxy-gamma-tocopherol (cytosol to endoplasmic reticulum) (MAR06468)
   13-carboxy-gamma-tocopherol [cytosol] <-> 13-carboxy-gamma-tocopherol [endoplasmic reticulum]
   MetaNetX MNXR205579

2083. transport of 13-carboxy-gamma-tocopherol (cytosol to mitochondria) (MAR06469)
   13-carboxy-gamma-tocopherol [cytosol] -> 13-carboxy-gamma-tocopherol [mitochondria]
   MetaNetX MNXR205579

2084. transport of alpha-tocopherol (cytosol to extracellular) (MAR06474)
   alpha-tocopherol [cytosol] <-> alpha-tocopherol [extracellular]
   Genes: NPC1L1 or SCARB1
   Rhea 71507; MetaNetX MNXR96146

2085. transport of alpha-tocopherol (cytosol to endoplasmic reticulum) (MAR06475)
   alpha-tocopherol [cytosol] <-> alpha-tocopherol [endoplasmic reticulum]
   Rhea 71507; MetaNetX MNXR96146

2086. transport of 13-carboxy-alpha-tocopherol (cytosol to endoplasmic reticulum) (MAR06480)
   13-carboxy-alpha-tocopherol [endoplasmic reticulum] -> 13-carboxy-alpha-tocopherol [cytosol]
   MetaNetX MNXR205584

2087. transport of 13-carboxy-alpha-tocopherol (cytosol to mitochondria) (MAR06481)
   13-carboxy-alpha-tocopherol [cytosol] -> 13-carboxy-alpha-tocopherol [mitochondria]
   MetaNetX MNXR205584

2088. transport of FAD (cytosol to extracellular) (MAR06512)
   FAD [cytosol] <-> FAD [extracellular]
   Genes: MTREX or PHPT1 or MTMR2 or PLPP3
   Evidence: PMID 14977409, 17466261
   Rhea 76535; MetaNetX MNXR153497

2089. transport of FAD and FADH2 (cytosol to mitochondria) (MAR06513)
   FAD [mitochondria] + FADH2 [cytosol] <-> FAD [cytosol] + FADH2 [mitochondria]
   MetaNetX MNXR105454

2090. transport of hydrogen-cyanide (cytosol to extracellular) (MAR06516)
   hydrogen-cyanide [cytosol] <-> hydrogen-cyanide [extracellular]
   MetaNetX MNXR96957

2091. transport of hydrogen-cyanide (cytosol to mitochondria) (MAR06517)
   hydrogen-cyanide [cytosol] <-> hydrogen-cyanide [mitochondria]
   MetaNetX MNXR96957

2092. transport of PI pool (cytosol to Golgi apparatus) (MAR06577)
   PI pool [cytosol] <-> PI pool [Golgi apparatus]

2093. transport of ATP (cytosol to Golgi apparatus) (MAR06578)
   ATP [cytosol] <-> ATP [Golgi apparatus]
   Genes: ARCN1 or COPE or COPG2 or COPG1
   Rhea 75687; MetaNetX MNXR96140

2094. Transport of Nervonylcoa into Peroxisomes (MAR06597)
   (15Z)-tetracosenoyl-CoA [cytosol] + ATP [cytosol] + H2O [cytosol] -> (15Z)-tetracosenoyl-CoA [peroxisome] + ADP [cytosol] + H+ [cytosol] + Pi [cytosol]
   Genes: ABCD1 and ABCD2
   Evidence: PMID 18854420
   MetaNetX MNXR102021

2095. transport of thioredoxin (cytosol to nucleus) (MAR06617)
   thioredoxin [cytosol] <-> thioredoxin [nucleus]

2096. transport of thioredoxin (cytosol to mitochondria) (MAR06618)
   H+ [inner mitochondria] + thioredoxin [cytosol] -> H+ [mitochondria] + thioredoxin [mitochondria]

2097. transport of oxidized thioredoxin (cytosol to nucleus) (MAR06619)
   oxidized thioredoxin [cytosol] <-> oxidized thioredoxin [nucleus]

2098. transport of oxidized thioredoxin (cytosol to mitochondria) (MAR06620)
   H+ [inner mitochondria] + oxidized thioredoxin [cytosol] -> H+ [mitochondria] + oxidized thioredoxin [mitochondria]

2099. transport of retinol (cytosol to extracellular) (MAR06628)
   retinol [extracellular] -> retinol [cytosol]
   Genes: (RBP1 and STRA6 and RBP4) or (RBP2 and STRA6 and RBP4)
   Rhea 72687; MetaNetX MNXR104012

2100. transport of retinol (cytosol to endoplasmic reticulum) (MAR06629)
   retinol [cytosol] <-> retinol [endoplasmic reticulum]
   Rhea 72687; MetaNetX MNXR104012

2101. Transport of Phytanoylcoa from Cytosol to Peroxisomes (MAR06779)
   ATP [cytosol] + 2 H2O [cytosol] + 3(S)-phytanoyl-CoA [cytosol] -> ADP [cytosol] + CoA [cytosol] + 2 H+ [cytosol] + Pi [cytosol] + (3S)-phytanic acid [peroxisome]
   Genes: ABCD3
   Evidence: PMID 24333844, 33500543

2102. Transport of Stearidonylcoa into Peroxisomes (MAR06816)
   (6Z,9Z,12Z,15Z)-octadecatetraenoyl-CoA [cytosol] + ATP [cytosol] + H2O [cytosol] -> (6Z,9Z,12Z,15Z)-octadecatetraenoyl-CoA [peroxisome] + ADP [cytosol] + H+ [cytosol] + Pi [cytosol]
   Genes: ABCD1
   Evidence: PMID 17039367
   MetaNetX MNXR104601

2103. Transport of Alanylalanine by the Apical Pept1 Amino Acid Transporters (MAR06862)
   H+ [extracellular] + D-alanyl-D-alanine [extracellular] -> H+ [cytosol] + D-alanyl-D-alanine [cytosol]
   Genes: SLC15A1
   Evidence: PMID 7858848, 14965252, 14977407, 10330047
   MetaNetX MNXR95676

2104. Transport of L-Carnosine by the Apical Pept1 Amino Acid Transporters (MAR06871)
   carnosine [extracellular] + H+ [extracellular] -> carnosine [cytosol] + H+ [cytosol]
   Genes: SLC15A1
   Evidence: PMID 7858848, 14965252, 14977407, 10330047
   Rhea 64405, 64404; MetaNetX MNXR96451

2105. Transport of Carnosine (MAR09821)
   carnosine [extracellular] <-> carnosine [cytosol]
   Rhea 76267; MetaNetX MNXR96453

2106. Transport of L-Carnosine by Hpt3 Or Hpt4 Peptide Transporter (MAR06872)
   carnosine [lysosome] -> carnosine [cytosol]
   Genes: SLC15A3 or SLC15A4
   Evidence: PMID 16289537, 12905028, 17681807
   Rhea 76267; MetaNetX MNXR96453

2107. transport of 4-hydroxybenzoate (cytosol to mitochondria) (MAR06890)
   4-hydroxybenzoate [cytosol] <-> 4-hydroxybenzoate [mitochondria]
   MetaNetX MNXR95013

2108. Transport of Glycyl-Glycine by the Apical Pept1 Amino Acid Transporters (MAR06899)
   Glycyl-Glycine [extracellular] -> Glycyl-Glycine [cytosol]
   Genes: SLC15A1
   Evidence: PMID 7858848, 14965252, 14977407, 10330047
   MetaNetX MNXR100346

2109. Transport of Glycylphenylalanine by the Apical Pept1 Amino Acid Transporters (MAR06900)
   H+ [extracellular] + Glycyl-Phenylalanine [extracellular] -> H+ [cytosol] + Glycyl-Phenylalanine [cytosol]
   Genes: SLC15A1
   Evidence: PMID 7858848, 14965252, 14977407, 10330047
   MetaNetX MNXR143146

2110. transport of all-trans-decaprenyl-diphosphate (cytosol to mitochondria) (MAR06902)
   all-trans-decaprenyl-diphosphate [cytosol] <-> all-trans-decaprenyl-diphosphate [mitochondria]

2111. Transport of Glycylsarcosine by the Apical Pept1 Amino Acid Transporters (MAR06917)
   H+ [extracellular] + Glycylsarcosine [extracellular] -> H+ [cytosol] + Glycylsarcosine [cytosol]
   Genes: SLC15A1
   Evidence: PMID 7858848, 14965252, 14977407, 10330047
   MetaNetX MNXR100362

2112. transport of spermidine (cytosol to peroxisome) (MAR06937)
   spermidine [cytosol] <-> spermidine [peroxisome]
   Genes: PXMP2
   Evidence: PMID 19352492
   Rhea 35042, 35039; MetaNetX MNXR104495
   Note: PXMP2 forms a non-selective pore in the peroxisomal membrane; Pxmp2-/- mice keep part of this permeability (PMID:19352492)

2113. Transport of L-Histidine by Hpt3 Or Hpt4 Peptide Transporters (MAR07101)
   H+ [lysosome] + histidine [lysosome] -> H+ [cytosol] + histidine [cytosol]
   Genes: SLC15A3 or SLC15A4
   Evidence: PMID 16289537, 12905028, 17681807
   MetaNetX MNXR145214

2114. Transport of 5-HPETE into the Enterocytes (MAR07107)
   2 5(S)-HPETE [cytosol] <-> 2 5(S)-HPETE [endoplasmic reticulum]
   Genes: FABP1
   Evidence: PMID 9555061, 18511927, 9054409, 9082452, 19019918
   MetaNetX MNXR100689
   Note: https://doi.org/doi:10.7282/T3VX0GPX

2115. transport of benzo[a]pyrene (cytosol to extracellular) (MAR07109)
   benzo[a]pyrene [extracellular] -> benzo[a]pyrene [cytosol]
   MetaNetX MNXR205642

2116. transport of naphthalene (cytosol to extracellular) (MAR07111)
   naphthalene [extracellular] -> naphthalene [cytosol]
   MetaNetX MNXR102014

2117. transport of aflatoxin B1 (cytosol to extracellular) (MAR07113)
   aflatoxin B1 [extracellular] -> aflatoxin B1 [cytosol]
   MetaNetX MNXR95503

2118. transport of trichloroethene (cytosol to extracellular) (MAR07115)
   trichloroethene [extracellular] -> trichloroethene [cytosol]
   MetaNetX MNXR205643

2119. transport of bromobenzene (cytosol to extracellular) (MAR07117)
   bromobenzene [extracellular] -> bromobenzene [cytosol]
   MetaNetX MNXR205644

2120. transport of 7,12-dimethylbenz[a]anthracene (cytosol to extracellular) (MAR07119)
   7,12-dimethylbenz[a]anthracene [extracellular] -> 7,12-dimethylbenz[a]anthracene [cytosol]
   MetaNetX MNXR205645

2121. transport of 4-(n-nitrosomethylamino)-1-(3-pyridyl)... (cytosol to extracellular) (MAR07121)
   4-(n-nitrosomethylamino)-1-(3-pyridyl)-1-butanone [extracellular] -> 4-(n-nitrosomethylamino)-1-(3-pyridyl)-1-butanone [cytosol]
   MetaNetX MNXR205646

2122. transport of 1-nitronaphthalene (cytosol to extracellular) (MAR07123)
   1-nitronaphthalene [extracellular] -> 1-nitronaphthalene [cytosol]
   MetaNetX MNXR205647

2123. transport of 1,1-dichloroethylene (cytosol to extracellular) (MAR07125)
   1,1-dichloroethylene [extracellular] -> 1,1-dichloroethylene [cytosol]
   MetaNetX MNXR205648

2124. transport of 1,2-dibromoethane (cytosol to extracellular) (MAR07127)
   1,2-dibromoethane [extracellular] -> 1,2-dibromoethane [cytosol]
   MetaNetX MNXR205649

2125. Transport of Leucylglycine by the Apical Pept1 Amino Acid Transporters (MAR07148)
   H+ [extracellular] + Leucyl-Glycine [extracellular] -> H+ [cytosol] + Leucyl-Glycine [cytosol]
   Genes: SLC15A1
   Evidence: PMID 7858848, 14965252, 14977407, 10330047
   MetaNetX MNXR101043

2126. transport of G00032 (extracellular to Golgi apparatus) (MAR07182)
   G00032 [Golgi apparatus] -> G00032 [extracellular]

2127. transport of [protein]-L-serine (cytosol to lysosome) (MAR07199)
   [protein]-L-serine [cytosol] <-> [protein]-L-serine [lysosome]

2128. transport of [protein]-L-serine (lysosome to endoplasmic reticulum) (MAR07198)
   [protein]-L-serine [lysosome] <-> [protein]-L-serine [endoplasmic reticulum]

2129. transport of [protein]-L-serine (Golgi apparatus to lysosome) (MAR07432)
   [protein]-L-serine [Golgi apparatus] <-> [protein]-L-serine [lysosome]
   MetaNetX MNXR104656

2130. transport of Xyl-L-Ser-[protein] (Golgi apparatus to endoplasmic reticulum) (MAR07201)
   Xyl-L-Ser-[protein] [endoplasmic reticulum] -> Xyl-L-Ser-[protein] [Golgi apparatus]
   MetaNetX MNXR105244

2131. transport of heparan sulfate proteoglycan (extracellular to Golgi apparatus) (MAR07223)
   heparan sulfate proteoglycan [Golgi apparatus] -> heparan sulfate proteoglycan [extracellular]
   MetaNetX MNXR100739

2132. transport of heparan sulfate proteoglycan (extracellular to lysosome) (MAR07224)
   heparan sulfate proteoglycan [extracellular] -> heparan sulfate proteoglycan [lysosome]
   MetaNetX MNXR100739

2133. transport of D-xylose (cytosol to lysosome) (MAR07252)
   D-xylose [lysosome] -> D-xylose [cytosol]
   MetaNetX MNXR105270

2134. transport of D-xylose (cytosol to extracellular) (MAR08867)
   D-xylose [cytosol] <-> D-xylose [extracellular]
   Genes: SLC2A3
   MetaNetX MNXR105270

2135. transport of xylitol (cytosol to extracellular) (MAR07253)
   xylitol [cytosol] <-> xylitol [extracellular]
   MetaNetX MNXR105264

2136. transport of dolichyl-phosphate (cytosol to endoplasmic reticulum) (MAR07257)
   dolichyl-phosphate [endoplasmic reticulum] -> dolichyl-phosphate [cytosol]
   MetaNetX MNXR142823

2137. transport of dolichyl-phosphate-D-mannose (cytosol to endoplasmic reticulum) (MAR07272)
   dolichyl-phosphate-D-mannose [cytosol] -> dolichyl-phosphate-D-mannose [endoplasmic reticulum]
   MetaNetX MNXR142803

2138. transport of G00006 (cytosol to endoplasmic reticulum) (MAR07273)
   G00006 [cytosol] -> G00006 [endoplasmic reticulum]
   MetaNetX MNXR206042

2139. transport of [protein]-L-asparagine (cytosol to lysosome) (MAR07283)
   [protein]-L-asparagine [cytosol] <-> [protein]-L-asparagine [lysosome]
   MetaNetX MNXR96149

2140. transport of [protein]-L-asparagine (lysosome to endoplasmic reticulum) (MAR07284)
   [protein]-L-asparagine [lysosome] <-> [protein]-L-asparagine [endoplasmic reticulum]
   MetaNetX MNXR96149

2141. transport of glucosyl-(alpha-D-mannosyl)6... (Golgi apparatus to endoplasmic reticulum) (MAR07294)
   glucosyl-(alpha-D-mannosyl)6-beta-D-mannosyl-diacetylchitobiosyl-L-asparagine (protein) [endoplasmic reticulum] -> glucosyl-(alpha-D-mannosyl)6-beta-D-mannosyl-diacetylchitobiosyl-L-asparagine (protein) [Golgi apparatus]
   MetaNetX MNXR99837

2142. transport of (alpha-D-Glucosyl)3-(alpha-D... (Golgi apparatus to endoplasmic reticulum) (MAR07295)
   (alpha-D-Glucosyl)3-(alpha-D-mannosyl)8-beta-D-mannosyl-diacetylchitobiosyl-L-asparagine (protein) [endoplasmic reticulum] -> (alpha-D-Glucosyl)3-(alpha-D-mannosyl)8-beta-D-mannosyl-diacetylchitobiosyl-L-asparagine (protein) [Golgi apparatus]
   MetaNetX MNXR99853

2143. transport of (alpha-D-Glucosyl)2-(alpha-D... (Golgi apparatus to endoplasmic reticulum) (MAR07296)
   (alpha-D-Glucosyl)2-(alpha-D-mannosyl)8-beta-D-mannosyl-diacetylchitobiosyl-L-asparagine (protein) [endoplasmic reticulum] -> (alpha-D-Glucosyl)2-(alpha-D-mannosyl)8-beta-D-mannosyl-diacetylchitobiosyl-L-asparagine (protein) [Golgi apparatus]
   MetaNetX MNXR99851

2144. transport of (alpha-D-Glucosyl)-(alpha-D... (Golgi apparatus to endoplasmic reticulum) (MAR07297)
   (alpha-D-Glucosyl)-(alpha-D-mannosyl)8-beta-D-mannosyl-diacetylchitobiosyl-L-asparagine (protein) [endoplasmic reticulum] -> (alpha-D-Glucosyl)-(alpha-D-mannosyl)8-beta-D-mannosyl-diacetylchitobiosyl-L-asparagine (protein) [Golgi apparatus]
   MetaNetX MNXR99840

2145. transport of glucosyl-(alpha-D-mannosyl)7... (Golgi apparatus to endoplasmic reticulum) (MAR07298)
   glucosyl-(alpha-D-mannosyl)7-beta-D-mannosyl-diacetylchitobiosyl-L-asparagine, isoform B (protein) [endoplasmic reticulum] -> glucosyl-(alpha-D-mannosyl)7-beta-D-mannosyl-diacetylchitobiosyl-L-asparagine, isoform B (protein) [Golgi apparatus]
   MetaNetX MNXR99838

2146. transport of glucosyl-(alpha-D-mannosyl)7... (Golgi apparatus to endoplasmic reticulum) (MAR07299)
   glucosyl-(alpha-D-mannosyl)7-beta-D-mannosyl-diacetylchitobiosyl-L-asparagine, isoform C (protein) [endoplasmic reticulum] -> glucosyl-(alpha-D-mannosyl)7-beta-D-mannosyl-diacetylchitobiosyl-L-asparagine, isoform C (protein) [Golgi apparatus]
   MetaNetX MNXR99839

2147. transport of (alpha-D-mannosyl)7-beta-D... (Golgi apparatus to endoplasmic reticulum) (MAR07300)
   (alpha-D-mannosyl)7-beta-D-mannosyl-diacetylchitobiosyl-L-asparagine, isoform B (protein) [endoplasmic reticulum] -> (alpha-D-mannosyl)7-beta-D-mannosyl-diacetylchitobiosyl-L-asparagine, isoform B (protein) [Golgi apparatus]
   MetaNetX MNXR101323

2148. transport of (alpha-D-mannosyl)8-beta-D... (Golgi apparatus to endoplasmic reticulum) (MAR07307)
   (alpha-D-mannosyl)8-beta-D-mannosyl-diacetylchitobiosyl-L-asparagine (protein) [endoplasmic reticulum] -> (alpha-D-mannosyl)8-beta-D-mannosyl-diacetylchitobiosyl-L-asparagine (protein) [Golgi apparatus]
   MetaNetX MNXR101324

2149. transport of G00022 (extracellular to Golgi apparatus) (MAR07330)
   G00022 [Golgi apparatus] -> G00022 [extracellular]

2150. transport of keratan sulfate I (extracellular to Golgi apparatus) (MAR07372)
   keratan sulfate I [Golgi apparatus] -> keratan sulfate I [extracellular]
   MetaNetX MNXR100945

2151. transport of keratan sulfate I (extracellular to lysosome) (MAR07374)
   keratan sulfate I [extracellular] -> keratan sulfate I [lysosome]
   MetaNetX MNXR100945

2152. transport of mannose (cytosol to lysosome) (MAR07430)
   mannose [lysosome] -> mannose [cytosol]
   Rhea 78391; MetaNetX MNXR145540

2153. transport of mannose (cytosol to extracellular) (MAR04973)
   mannose [cytosol] <-> mannose [extracellular]
   Genes: SLC2A3 or SLC2A1 or SLC2A2
   Evidence: PMID 12750891
   Rhea 78391; MetaNetX MNXR145540

2154. transport of mannose (cytosol to extracellular) (MAR04975)
   mannose [extracellular] + Na+ [extracellular] -> mannose [cytosol] + Na+ [cytosol]
   Genes: SLC5A9
   Rhea 72907; MetaNetX MNXR101404

2155. transport of [protein]-L-serine (cytosol to Golgi apparatus) (MAR07431)
   [protein]-L-serine [cytosol] <-> [protein]-L-serine [Golgi apparatus]

2156. transport of UDP-N-acetylglucosamine (cytosol to Golgi apparatus) (MAR07435)
   UDP-N-acetylglucosamine [cytosol] -> UDP-N-acetylglucosamine [Golgi apparatus]
   MetaNetX MNXR188946

2157. transport of sialyl-Tn antigen (cytosol to Golgi apparatus) (MAR07437)
   sialyl-Tn antigen [Golgi apparatus] -> sialyl-Tn antigen [cytosol]
   MetaNetX MNXR142788

2158. transport of sialyl-Tn antigen (cytosol to extracellular) (MAR07184)
   sialyl-Tn antigen [cytosol] <-> sialyl-Tn antigen [extracellular]
   MetaNetX MNXR142788

2159. transport of keratan sulfate II (extracellular to Golgi apparatus) (MAR07453)
   keratan sulfate II (core 2-linked) [Golgi apparatus] -> keratan sulfate II (core 2-linked) [extracellular]
   MetaNetX MNXR100943

2160. transport of keratan sulfate II (core 2-linked) (extracellular to lysosome) (MAR07454)
   keratan sulfate II (core 2-linked) [extracellular] -> keratan sulfate II (core 2-linked) [lysosome]
   MetaNetX MNXR100943

2161. transport of UDP-N-acetyl-D-galactosamine (cytosol to lysosome) (MAR07470)
   UDP-N-acetyl-D-galactosamine [cytosol] <-> UDP-N-acetyl-D-galactosamine [lysosome]
   MetaNetX MNXR146676

2162. transport of keratan sulfate II (extracellular to Golgi apparatus) (MAR07482)
   keratan sulfate II (core 4-linked) [Golgi apparatus] -> keratan sulfate II (core 4-linked) [extracellular]
   MetaNetX MNXR100944

2163. transport of keratan sulfate II (core 4-linked) (extracellular to lysosome) (MAR07483)
   keratan sulfate II (core 4-linked) [extracellular] -> keratan sulfate II (core 4-linked) [lysosome]
   MetaNetX MNXR100944

2164. transport of chondroitin sulfate A... (extracellular to Golgi apparatus) (MAR07499)
   chondroitin sulfate A (GalNAc4S-GlcA) proteoglycan [Golgi apparatus] -> chondroitin sulfate A (GalNAc4S-GlcA) proteoglycan [extracellular]
   MetaNetX MNXR96930

2165. transport of chondroitin sulfate A... (extracellular to lysosome) (MAR07500)
   chondroitin sulfate A (GalNAc4S-GlcA) proteoglycan [extracellular] -> chondroitin sulfate A (GalNAc4S-GlcA) proteoglycan [lysosome]
   MetaNetX MNXR96930

2166. transport of chondroitin sulfate B -... (extracellular to Golgi apparatus) (MAR07511)
   chondroitin sulfate B - dermatan sulfate (IdoA2S-GalNAc4S) proteoglycan [Golgi apparatus] -> chondroitin sulfate B - dermatan sulfate (IdoA2S-GalNAc4S) proteoglycan [extracellular]
   MetaNetX MNXR96931

2167. transport of chondroitin sulfate B -... (extracellular to lysosome) (MAR07512)
   chondroitin sulfate B - dermatan sulfate (IdoA2S-GalNAc4S) proteoglycan [extracellular] -> chondroitin sulfate B - dermatan sulfate (IdoA2S-GalNAc4S) proteoglycan [lysosome]
   MetaNetX MNXR96931

2168. transport of chondroitin sulfate C... (extracellular to Golgi apparatus) (MAR07523)
   chondroitin sulfate C (GalNAc6S-GlcA) proteoglycan [Golgi apparatus] -> chondroitin sulfate C (GalNAc6S-GlcA) proteoglycan [extracellular]
   MetaNetX MNXR96932

2169. transport of chondroitin sulfate C... (extracellular to lysosome) (MAR07524)
   chondroitin sulfate C (GalNAc6S-GlcA) proteoglycan [extracellular] -> chondroitin sulfate C (GalNAc6S-GlcA) proteoglycan [lysosome]
   MetaNetX MNXR96932

2170. transport of chondroitin sulfate D... (extracellular to Golgi apparatus) (MAR07539)
   chondroitin sulfate D (GlcNAc6S-GlcA2S) proteoglycan [Golgi apparatus] -> chondroitin sulfate D (GlcNAc6S-GlcA2S) proteoglycan [extracellular]
   MetaNetX MNXR96933

2171. transport of chondroitin sulfate D... (extracellular to lysosome) (MAR07540)
   chondroitin sulfate D (GlcNAc6S-GlcA2S) proteoglycan [extracellular] -> chondroitin sulfate D (GlcNAc6S-GlcA2S) proteoglycan [lysosome]
   MetaNetX MNXR96933

2172. transport of chondroitin sulfate E... (extracellular to Golgi apparatus) (MAR07555)
   chondroitin sulfate E (GalNAc4,6diS-GlcA) proteoglycan [Golgi apparatus] -> chondroitin sulfate E (GalNAc4,6diS-GlcA) proteoglycan [extracellular]
   MetaNetX MNXR96934

2173. transport of chondroitin sulfate E... (extracellular to lysosome) (MAR07556)
   chondroitin sulfate E (GalNAc4,6diS-GlcA) proteoglycan [extracellular] -> chondroitin sulfate E (GalNAc4,6diS-GlcA) proteoglycan [lysosome]
   MetaNetX MNXR96934

2174. transport of PA6 (extracellular to Golgi apparatus) (MAR07579)
   PA6 [Golgi apparatus] -> PA6 [extracellular]
   MetaNetX MNXR104153

2175. transport of PA6 (extracellular to lysosome) (MAR07581)
   PA6 [extracellular] -> PA6 [lysosome]
   MetaNetX MNXR104153

2176. transport of n2m2nmasn (extracellular to Golgi apparatus) (MAR07583)
   n2m2nmasn [Golgi apparatus] <-> n2m2nmasn [extracellular]
   MetaNetX MNXR101795

2177. transport of n2m2nmasn (extracellular to lysosome) (MAR07584)
   n2m2nmasn [extracellular] -> n2m2nmasn [lysosome]
   MetaNetX MNXR101795

2178. transport of acylglycerone-phosphate (cytosol to peroxisome) (MAR07590)
   acylglycerone-phosphate [cytosol] <-> acylglycerone-phosphate [peroxisome]
   MetaNetX MNXR95448

2179. transport of alkyl-glycerone-3-phosphate (cytosol to peroxisome) (MAR07596)
   alkyl-glycerone-3-phosphate [cytosol] <-> alkyl-glycerone-3-phosphate [peroxisome]
   MetaNetX MNXR95616

2180. transport of 2-acetyl-1-alkyl-sn-glycero-3... (cytosol to extracellular) (MAR07608)
   2-acetyl-1-alkyl-sn-glycero-3-phosphocholine [cytosol] <-> 2-acetyl-1-alkyl-sn-glycero-3-phosphocholine [extracellular]
   MetaNetX MNXR102327

2181. transport of 1-organyl-2-lyso-sn-glycero-3... (cytosol to extracellular) (MAR07609)
   1-organyl-2-lyso-sn-glycero-3-phosphocholine [cytosol] <-> 1-organyl-2-lyso-sn-glycero-3-phosphocholine [extracellular]

2182. transport of 5-hydroxy-L-tryptophan (cytosol to extracellular) (MAR07634)
   3 5-hydroxy-L-tryptophan [cytosol] + 2 ATP [cytosol] + 2 H2O [cytosol] -> 3 5-hydroxy-L-tryptophan [extracellular] + 2 ADP [cytosol] + 2 H+ [cytosol] + 2 Pi [cytosol]
   MetaNetX MNXR95084

2183. transport of adrenaline (cytosol to extracellular) (MAR07635)
   3 adrenaline [cytosol] + 2 ATP [cytosol] + 2 H2O [cytosol] -> 2 ADP [cytosol] + 3 adrenaline [extracellular] + 2 H+ [cytosol] + 2 Pi [cytosol]
   Genes: SLC18A1 or SLC18A2
   MetaNetX MNXR95488

2184. transport of adrenaline (cytosol to extracellular) (MAR09192)
   adrenaline [cytosol] <-> adrenaline [extracellular]
   Genes: SLC22A2 or SLC29A4 or SLC22A1
   Rhea 73875; MetaNetX MNXR95489

2185. transport of H+ (cytosol to mitochondria) (MAR07638)
   H+ [cytosol] -> H+ [mitochondria]
   Genes: SLC25A14 or UCP1 or SLC25A27 or UCP3 or UCP2

2186. transport of 5-pp-inspP5 (cytosol to nucleus) (MAR07653)
   5-pp-inspP5 [cytosol] <-> 5-pp-inspP5 [nucleus]
   MetaNetX MNXR103117

2187. Efflux of Alpha-Tocopherol into the Lyphatics in Chylomicrons (MAR07658)
   alpha-tocopherol [cytosol] + ATP [cytosol] + H2O [cytosol] -> ADP [cytosol] + alpha-tocopherol [extracellular] + H+ [cytosol] + Pi [cytosol]
   Genes: ABCA1
   Evidence: PMID 15213020, 17320165
   MetaNetX MNXR105204

2188. transport of apoC-lys (cytosol to extracellular) (MAR07660)
   apoC-lys [cytosol] <-> apoC-lys [extracellular]

2189. transport of biocytin (cytosol to nucleus) (MAR07664)
   biocytin [cytosol] <-> biocytin [nucleus]
   MetaNetX MNXR96263

2190. transport of 1-methylnicotinamide (cytosol to extracellular) (MAR07679)
   1-methylnicotinamide [cytosol] + ATP [cytosol] + H2O [cytosol] -> 1-methylnicotinamide [extracellular] + ADP [cytosol] + H+ [cytosol] + Pi [cytosol]
   MetaNetX MNXR94710

2191. transport of 1-methylnicotinamide (cytosol to extracellular) (MAR09618)
   1-methylnicotinamide [cytosol] <-> 1-methylnicotinamide [extracellular]
   Genes: SLC22A2 or SLC22A1
   Rhea 73859; MetaNetX MNXR142841

2192. transport of cys-gly (cytosol to extracellular) (MAR07680)
   cys-gly [extracellular] + 2 H+ [extracellular] -> cys-gly [cytosol] + 2 H+ [cytosol]
   Genes: SLC15A1 or SLC15A2

2193. transport of PNP (cytosol to extracellular) (MAR07690)
   PNP [cytosol] <-> PNP [extracellular]
   MetaNetX MNXR95043

2194. transport of cAMP (cytosol to extracellular) (MAR07691)
   ATP [cytosol] + cAMP [cytosol] + H2O [cytosol] -> ADP [cytosol] + cAMP [extracellular] + H+ [cytosol] + Pi [cytosol]
   Genes: ABCC5 or ABCC11 or ABCC4
   MetaNetX MNXR96448

2195. transport of cGMP (cytosol to extracellular) (MAR07692)
   ATP [cytosol] + cGMP [cytosol] + H2O [cytosol] -> ADP [cytosol] + cGMP [extracellular] + H+ [cytosol] + Pi [cytosol]
   Genes: ABCC5 or ABCC11 or ABCC4
   MetaNetX MNXR96659

2196. transport of CMP and CMP-N-acetylneuraminate (cytosol to Golgi apparatus) (MAR07693)
   CMP [Golgi apparatus] + CMP-N-acetylneuraminate [cytosol] <-> CMP [cytosol] + CMP-N-acetylneuraminate [Golgi apparatus]
   Genes: SLC35A1
   Rhea 67724; MetaNetX MNXR96801

2197. transport of H+ and K+ (cytosol to Golgi apparatus) (MAR07694)
   H+ [cytosol] + K+ [Golgi apparatus] <-> H+ [Golgi apparatus] + K+ [cytosol]
   Genes: SLC9A7
   MetaNetX MNXR100939

2198. transport of H+ and Na+ (cytosol to Golgi apparatus) (MAR07695)
   H+ [cytosol] + Na+ [Golgi apparatus] <-> H+ [Golgi apparatus] + Na+ [cytosol]
   Genes: SLC9A7 or SLC9A8
   MetaNetX MNXR101803

2199. transport of glyoxalate (cytosol to peroxisome) (MAR07707)
   glyoxalate [cytosol] <-> glyoxalate [peroxisome]
   Genes: PXMP2
   Evidence: PMID 19352492
   Rhea 29723; MetaNetX MNXR100306
   Note: PXMP2 forms a non-selective pore in the peroxisomal membrane; Pxmp2-/- mice keep part of this permeability (PMID:19352492)

2200. transport of glyoxalate (cytosol to mitochondria) (MAR07708)
   glyoxalate [cytosol] <-> glyoxalate [mitochondria]
   Rhea 29723; MetaNetX MNXR100306

2201. transport of adenine (cytosol to lysosome) (MAR07710)
   adenine [cytosol] <-> adenine [lysosome]
   Genes: SLC29A3
   Rhea 71523; MetaNetX MNXR95445

2202. transport of AMP (cytosol to lysosome) (MAR07711)
   AMP [cytosol] <-> AMP [lysosome]
   MetaNetX MNXR95830

2203. transport of AMP (cytosol to nucleus) (MAR07712)
   AMP [cytosol] <-> AMP [nucleus]
   MetaNetX MNXR95830

2204. transport of CMP (cytosol to lysosome) (MAR07720)
   CMP [cytosol] <-> CMP [lysosome]
   MetaNetX MNXR190820

2205. transport of dTMP (cytosol to lysosome) (MAR07724)
   dTMP [cytosol] <-> dTMP [lysosome]
   MetaNetX MNXR97806

2206. transport of CoA (cytosol to lysosome) (MAR07730)
   CoA [cytosol] <-> CoA [lysosome]
   MetaNetX MNXR96815

2207. transport of dephospho-CoA (cytosol to lysosome) (MAR07732)
   dephospho-CoA [cytosol] <-> dephospho-CoA [lysosome]
   MetaNetX MNXR97764

2208. transport of heme (cytosol to extracellular) (MAR07735)
   heme [cytosol] <-> heme [extracellular]
   Genes: SLC46A1
   Evidence: PMID 17129779
   Rhea 75443; MetaNetX MNXR102625

2209. transport of PAPS (cytosol to Golgi apparatus) (MAR07740)
   PAPS [cytosol] <-> PAPS [Golgi apparatus]
   Genes: SLC35B2
   MetaNetX MNXR188617

2210. transport of GDP and H+ (cytosol to Golgi apparatus) (MAR07743)
   GDP [cytosol] + H+ [cytosol] <-> GDP [Golgi apparatus] + H+ [Golgi apparatus]
   Genes: KPNA6 or XPO7 or XPO6

2211. Transport of 3Aib_D into Mitochondria (MAR07751)
   D-3-amino-isobutanoate [cytosol] <-> D-3-amino-isobutanoate [mitochondria]
   MetaNetX MNXR94852
   Note: no transporter could be identified, so diffusion is assumed.

2212. transport of succinyl-CoA (cytosol to mitochondria) (MAR07757)
   H+ [inner mitochondria] + succinyl-CoA [cytosol] -> H+ [mitochondria] + succinyl-CoA [mitochondria]
   Genes: DBI

2213. transport of H2O2 (cytosol to lysosome) (MAR07762)
   H2O2 [cytosol] <-> H2O2 [lysosome]
   Evidence: PMID 8386686
   Rhea 74375; MetaNetX MNXR98640
   Note: No peroxiporin is known in the lysosomal membrane; H2O2 reaches the lysosomal lumen without a known protein, where it drives iron-dependent (Fenton) damage (PMID:8386686).

2214. transport of H2O2 (cytosol to nucleus) (MAR07763)
   H2O2 [cytosol] <-> H2O2 [nucleus]
   Rhea 74375; MetaNetX MNXR98640

2215. transport of Pi (cytosol to nucleus) (MAR07764)
   Pi [cytosol] <-> Pi [nucleus]
   Rhea 32826, 32823; MetaNetX MNXR146072

2216. transport of SAM (cytosol to nucleus) (MAR07765)
   SAM [cytosol] <-> SAM [nucleus]
   MetaNetX MNXR198603

2217. transport of SAM (cytosol to endoplasmic reticulum) (MAR07766)
   SAM [cytosol] <-> SAM [endoplasmic reticulum]
   MetaNetX MNXR198603

2218. transport of SAH (cytosol to nucleus) (MAR07767)
   SAH [cytosol] <-> SAH [nucleus]
   MetaNetX MNXR190623

2219. transport of SAH (cytosol to endoplasmic reticulum) (MAR07768)
   SAH [cytosol] <-> SAH [endoplasmic reticulum]
   MetaNetX MNXR190623

2220. transport of SAH and SAM (cytosol to mitochondria) (MAR07769)
   SAH [cytosol] + SAM [mitochondria] <-> SAH [mitochondria] + SAM [cytosol]
   Genes: SLC25A26
   Evidence: PMID 14674884
   Rhea 75479; MetaNetX MNXR190664

2221. transport of NAD+ (cytosol to endoplasmic reticulum) (MAR07772)
   NAD+ [endoplasmic reticulum] -> NAD+ [cytosol]
   Rhea 65408; MetaNetX MNXR101900

2222. transport of NAD+ (cytosol to nucleus) (MAR07773)
   NAD+ [cytosol] <-> NAD+ [nucleus]
   Rhea 65408; MetaNetX MNXR101900

2223. transport of NAD+ (cytosol to extracellular) (MAR07774)
   NAD+ [cytosol] -> NAD+ [extracellular]
   Rhea 65408; MetaNetX MNXR101900

2224. transport of NADH (cytosol to endoplasmic reticulum) (MAR07776)
   NADH [cytosol] -> NADH [endoplasmic reticulum]
   MetaNetX MNXR101881

2225. transport of NADP+ (cytosol to peroxisome) (MAR07777)
   NADP+ [peroxisome] -> NADP+ [cytosol]
   MetaNetX MNXR101896

2226. transport of NADP+ (cytosol to endoplasmic reticulum) (MAR07778)
   NADP+ [endoplasmic reticulum] -> NADP+ [cytosol]
   MetaNetX MNXR101896

2227. transport of NADPH (cytosol to peroxisome) (MAR07779)
   NADPH [cytosol] -> NADPH [peroxisome]
   MetaNetX MNXR101894

2228. transport of NADPH (cytosol to endoplasmic reticulum) (MAR07780)
   NADPH [cytosol] -> NADPH [endoplasmic reticulum]
   MetaNetX MNXR101894

2229. transport of ADP (cytosol to extracellular) (MAR07781)
   ADP [cytosol] -> ADP [extracellular]
   Rhea 75783; MetaNetX MNXR95484

2230. transport of AMP (cytosol to endoplasmic reticulum) (MAR07784)
   AMP [cytosol] <-> AMP [endoplasmic reticulum]
   MetaNetX MNXR95830

2231. transport of ATP (cytosol to nucleus) (MAR07786)
   ATP [cytosol] <-> ATP [nucleus]
   Rhea 75687; MetaNetX MNXR96140

2232. transport of CTP (cytosol to extracellular) (MAR07787)
   CTP [cytosol] -> CTP [extracellular]
   Rhea 73651; MetaNetX MNXR190852

2233. transport of FADH2 (cytosol to endoplasmic reticulum) (MAR07789)
   FADH2 [cytosol] -> FADH2 [endoplasmic reticulum]
   MetaNetX MNXR179892

2234. transport of FAD (cytosol to endoplasmic reticulum) (MAR07791)
   FAD [endoplasmic reticulum] -> FAD [cytosol]
   Rhea 76535; MetaNetX MNXR153497

2235. transport of GTP (cytosol to nucleus) (MAR07792)
   GTP [cytosol] <-> GTP [nucleus]
   Rhea 75787; MetaNetX MNXR188183

2236. transport of H+ (cytosol to Golgi apparatus) (MAR07793)
   H+ [cytosol] <-> H+ [Golgi apparatus]
   Rhea 34982, 34979

2237. transport of CO (cytosol to extracellular) (MAR07798)
   CO [cytosol] <-> CO [extracellular]
   MetaNetX MNXR153251